bin_009 (David-Lee86/min-com-choc): phosphopantothenate biosynthesis I
Organism: an organism or community that the file does not name
4 reactions and 5 genes.

1. 5,10-Methylenetetrahydrofolate:3-methyl-2-oxobutanoate
   a 5,10-methylenetetrahydrofolate + 3-methyl-2-oxobutanoate + H2O -> 2-dehydropantoate + a tetrahydrofolate  (cytosol)
   Genes: (bin_009_contig1_137406_137768_+) or (bin_009_contig1_137771_138103_+)

2. (R)-Pantoate:NADP+ 2-oxidoreductase
   2-dehydropantoate + NADPH + H+ -> (R)-pantoate + NADP+  (cytosol)
   Genes: bin_009_contig19_155612_156517_-

3. (R)-Pantoate:beta-alanine ligase (AMP-forming)
   β-alanine + (R)-pantoate + ATP -> H+ + (R)-pantothenate + diphosphate + AMP  (cytosol)
   Genes: bin_009_contig16_56136_56975_-

4. ATP:pantothenate 4'-phosphotransferase
   (R)-pantothenate + ATP -> H+ + (R)-4'-phosphopantothenate + ADP  (cytosol)
   Genes: bin_009_contig19_20598_21410_-